# Phosphatidylcholine Biosynthesis PC(18:0/14:0) (SMP0014361, PW015232)

Organism: Homo sapiens
Category: Metabolite Pathway / Metabolic

## Description
Phosphatidylcholines (PC) are a class of phospholipids that incorporate a phosphocholine headgroup into a diacylglycerol backbone. They are the most abundant phospholipid in eukaryotic cell membranes and has both structural and signalling roles. In eukaryotes, there exist two phosphatidylcholine biosynthesis pathways: the Kennedy pathway and the methylation pathway. The Kennedy pathway begins with the direct phosphorylation of free choline into phosphocholine followed by conversion into CDP-choline and subsequently phosphatidylcholine. It is the major synthesis route in animals. The methylation pathway involves the 3 successive methylations of phosphatidylethanolamine to form phosphatidylcholine. The first reaction of the Kennedy pathway involves the cytosol-localized enzyme choline/ethanolamine kinase catalyzing the conversion of choline into phosphocholine. Second, choline-phosphate cytidylyltransferase, localized to the endoplasmic reticulum membrane, catalyzes the conversion of phosphocholine to CDP-choline. Last, choline/ethanolaminephosphotransferase catalyzes phosphatidylcholine biosynthesis from CDP-choline. It requires either magnesium or manganese ions as cofactors. A parallel Kennedy pathway forms phosphatidylethanolamine from ethanolamine - the only difference being a different enzyme, ethanolamine-phosphate cytidylyltransferase, catalyzing the second step. Phosphatidylethanolamine is also synthesized from phosphatidylserine in the mitochondrial membrane by phosphatidylserine decarboxylase. Phosphatidylethanolamine funnels into the methylation pathway in which phosphatidylethanolamine N-methyltransferase (PEMT) then catalyzes three sequential N-methylation steps to convert phosphatidylethanolamine to phosphatidylcholine. PEMT uses S-adenosyl-L-methionine as a methyl donor.

## Reactions
1. PS(18:0/14:0) => PE(18:0/14:0) + Carbon dioxide; catalysed by Phosphatidylserine decarboxylase proenzyme (PISD)
2. PE(18:0/14:0) + S-Adenosylmethionine => S-Adenosylhomocysteine + PE-NMe(18:0/14:0); catalysed by Phosphatidylethanolamine N-methyltransferase (PEMT)
3. PE-NMe(18:0/14:0) + S-Adenosylmethionine => S-Adenosylhomocysteine + PE-NMe2(18:0/14:0); catalysed by Phosphatidylethanolamine N-methyltransferase (PEMT); EC 2.1.1.71
4. PE-NMe2(18:0/14:0) + S-Adenosylmethionine => S-Adenosylhomocysteine + PC(18:0/14:0); catalysed by Phosphatidylethanolamine N-methyltransferase (PEMT); EC 2.1.1.71
5. Ethanolamine + Adenosine triphosphate => Adenosine diphosphate + Hydrogen Ion + O-Phosphoethanolamine; catalysed by Choline kinase alpha (CHKA); EC 2.7.1.82
6. Cytidine triphosphate + O-Phosphoethanolamine => CDP-Ethanolamine + Pyrophosphate; catalysed by Ethanolamine-phosphate cytidylyltransferase (PCYT2); EC 2.7.7.14
7. CDP-Ethanolamine + DG(18:0/14:0/0:0) => Cytidine monophosphate + PE(18:0/14:0); catalysed by Choline/ethanolaminephosphotransferase 1 (CEPT1)
8. Choline + Adenosine triphosphate => Adenosine diphosphate + Phosphorylcholine; catalysed by Choline kinase alpha (CHKA)
9. Cytidine triphosphate + Phosphorylcholine => CDP-Choline + Pyrophosphate; catalysed by Choline-phosphate cytidylyltransferase A (PCYT1A); EC 2.7.7.15
10. CDP-Choline + DG(18:0/14:0/0:0) => Cytidine monophosphate + Hydrogen Ion + PC(18:0/14:0); catalysed by Choline/ethanolaminephosphotransferase 1 (CEPT1)

## Proteins
Phosphatidylethanolamine N-methyltransferase (PEMT, Q9UBM1); Phosphatidylserine decarboxylase proenzyme (PISD, Q9UG56); Ethanolamine-phosphate cytidylyltransferase (PCYT2, Q99447); Choline/ethanolaminephosphotransferase 1 (CEPT1, Q9Y6K0); Choline kinase alpha (CHKA, P35790); Choline-phosphate cytidylyltransferase A (PCYT1A, P49585)

## Metabolites
Adenosine diphosphate; Adenosine triphosphate; CDP-Choline; CDP-Ethanolamine; Carbon dioxide; Choline; Cytidine monophosphate; Cytidine triphosphate; DG(18:0/14:0/0:0); Ethanolamine; Hydrogen Ion; O-Phosphoethanolamine; PC(18:0/14:0); PE(18:0/14:0); PE-NMe(18:0/14:0); PE-NMe2(18:0/14:0); PS(18:0/14:0); Phosphorylcholine; Pyrophosphate; S-Adenosylhomocysteine; S-Adenosylmethionine

## References
PMID 19915674, PMID 22791820, PMID 10893425, PMID 24387990, PMID 24387991, PMID 7918629, PMID 9083101, PMID 14702039